272831.7 (emmamglass/PATHGENN): Xylene degradation
Organism: Neisseria meningitidis FAM18
5 reactions and 2 genes.
The model file names no subsystems; reactions are grouped by the subsystem or pathway that their identifiers have in BiGG, VMH, KEGG or MetaCyc, so a group may be only a fragment of its pathway.
Gene identifiers with a prefix, such as bcen:DM39_5093, appear to be sequence matches in KEGG and can belong to other species.

- Toluate + NADPH + O2 + H+ -> 4-Methylcyclohexa-3,5-diene-1,2-cis-diol-1-carboxylic acid + NADP in the cytosol. rxn03603 (EC 1.14.12.-), encoded by bcen:DM39_5093.
- o-Toluate + NADH + O2 + H+ -> 1,2-Dihydroxy-6-methylcyclohexa-3,5-dienecarboxylate + NAD in the cytosol. rxn03728 (EC 1.14.12.-), encoded by bcen:DM39_5093.
- NADH + O2 + H+ + Toluate -> 4-Methylcyclohexa-3,5-diene-1,2-cis-diol-1-carboxylic acid + NAD in the cytosol. benzoate 1,2-dioxygenase (EC 1.14.12.-), encoded by bcen:DM39_5093.
- m-toluate + NADH + O2 + H+ -> 1,2-Dihydroxy-3-methylcyclohexa-3,5-dienecarboxylate + NAD in the cytosol. benzoate 1,2-dioxygenase (EC 1.14.12.-), encoded by bcen:DM39_5093.
- 2-Hydroxy-5-methyl-cis,cis-muconate <-> 2-Oxo-5-methyl-cis-muconate in the cytosol. 2-Hydroxy-5-Methyl-Cis,Cis-Muconate 2-Oxo-5-Methyl-Cis-Muconate Isomerase (EC 5.3.2.-), encoded by nme:NMB1474.

Genes: bcen:DM39_5093, nme:NMB1474